AGORA2 Clostridium sp BNL1100: Exchange/demand reaction
Organism: Clostridium sp BNL1100
114 reactions and 111 genes.

reaction | equation | compartment | EC | gene rule | PMID
DM_atp_c_: Demand for ATP, Cytosolic | ATP + H2O → ADP + H+ + phosphate | cytosol | - | - | -
dreplication: DNA replication | → DNA replication | cytosol | - | CLO1100_RS11255 and CLO1100_RS00795 and CLO1100_RS11100 and CLO1100_RS09005 and unknown gene and CLO1100_RS08555 and CLO1100_RS05395 and CLO1100_RS11670 and CLO1100_RS09970 and CLO1100_RS00030 and (CLO1100_RS18385 or CLO1100_RS03950) and CLO1100_RS01285 and CLO1100_RS00010 and CLO1100_RS09965 and unknown gene and CLO1100_RS19865 and CLO1100_RS01965 and (CLO1100_RS18395 or CLO1100_RS00330 or CLO1100_RS08975) and CLO1100_RS05390 and (CLO1100_RS04770 or CLO1100_RS07570) and CLO1100_RS00005 and CLO1100_RS06010 and unknown gene | -
pbiosynthesis: Protein biosynthesis | → Protein biosynthesis | cytosol | - | unknown gene and CLO1100_RS06945 and CLO1100_RS03845 and CLO1100_RS02155 and CLO1100_RS02165 and CLO1100_RS02315 and CLO1100_RS08685 and CLO1100_RS02210 and CLO1100_RS02265 and unknown gene and CLO1100_RS02285 and CLO1100_RS08625 and CLO1100_RS12045 and CLO1100_RS02260 and CLO1100_RS02270 and CLO1100_RS02130 and CLO1100_RS04890 and CLO1100_RS03850 and CLO1100_RS04840 and CLO1100_RS18875 and CLO1100_RS12055 and CLO1100_RS11975 and CLO1100_RS02215 and CLO1100_RS02320 and CLO1100_RS11270 and CLO1100_RS09735 and CLO1100_RS00385 and CLO1100_RS03840 and CLO1100_RS02140 and CLO1100_RS02195 and CLO1100_RS04845 and CLO1100_RS10730 and CLO1100_RS05930 and CLO1100_RS01670 and CLO1100_RS01520 and CLO1100_RS19690 and CLO1100_RS05445 and CLO1100_RS02205 and CLO1100_RS03065 and CLO1100_RS05925 and CLO1100_RS01640 and CLO1100_RS02180 and CLO1100_RS02185 and CLO1100_RS00325 and CLO1100_RS02275 and CLO1100_RS01645 and CLO1100_RS01650 and CLO1100_RS19905 and CLO1100_RS02150 and CLO1100_RS09015 and (CLO1100_RS11055 or CLO1100_RS04785) and CLO1100_RS02170 and CLO1100_RS00375 and CLO1100_RS04900 and CLO1100_RS02175 and CLO1100_RS01620 and CLO1100_RS02230 and CLO1100_RS12275 and unknown gene and CLO1100_RS14470 and CLO1100_RS02135 and CLO1100_RS18535 and CLO1100_RS10550 and CLO1100_RS11060 and CLO1100_RS02220 and CLO1100_RS02190 and CLO1100_RS02160 and (CLO1100_RS05160 or CLO1100_RS05165) and CLO1100_RS02225 and CLO1100_RS02145 and CLO1100_RS01675 and CLO1100_RS02200 and CLO1100_RS19175 and CLO1100_RS13780 and CLO1100_RS00335 and CLO1100_RS02080 and CLO1100_RS12250 | -
rtranscription: RNA transcription | → RNA transcription | cytosol | - | CLO1100_RS13240 and unknown gene and CLO1100_RS02280 and CLO1100_RS07005 and CLO1100_RS01660 and CLO1100_RS01655 and (CLO1100_RS09800 or CLO1100_RS19295) and CLO1100_RS07575 and CLO1100_RS19900 and unknown gene and CLO1100_RS08640 and CLO1100_RS08515 and unknown gene | -
Boundary reactions, cytosol, leaves the system: 4-Hydroxy-benzyl alcohol; 5-deoxyribose; Hydroquinone.
Boundary reactions, extracellular space, both ways: meso-2,6-Diaminoheptanedioate; Acetate; Acetaldehyde; N-acetyl-D-glucosamine; Adenosylcobalamin; L-alanine; L-alanyl-L-aspartate; L-alanyl-L-glutamine; L-alanyl-L-glutamate; L-alanylglycine; L-alanyl-L-histidine; L-alanyl-L-leucine; L-alanyl-L-threonine; L-arabinose; Arabinotriose; Arbutin; L-aspartate; Biotin; calcium(2+); Cob(I)alamin; Cob(II)alamin; Cadmium; cellobiose; L-cysteinylglycine; Chloride; Carbon dioxide; Co2+; Cu2+; laurate; Gemcitabine; 2,2-Difluorodeoxyuridine; 2-deoxy-D-ribose; Ethanol; Fe2+; Fe3+; Folate; Formate; D-Fructose; D-Galactose; galactitol; D-Glucosamine; D-glucose; Glycyl-L-asparagine; Glycyl-L-aspartate; Glycerol 3-phosphate; Gly-Cys; Glycyl-L-glutamine; Glycyl-L-glutamate; Glycylleucine; Glycyl-L-methionine; Glycylphenylalanine; Glycylproline; Glycyl-L-tyrosine; proton; Water; Hg2+; Hypoxanthine; L-isoleucine; Indole; potassium; L-lactate; Lactulose; L-leucine; Maltose; D-Mannose; mannotriose (beta-1,4); D-Methionine; L-methionine; L-methionyl-L-alanine; L-methionine-R-sulfoxide; L-Methionine Sulfoxide; magnesium; Mn2+; D-Mannitol; Menaquinone 7; Sodium; Ammonium; O2; octadecanoate (n-C18:0); Lead; L-phenylalanine; Protoheme; hydrogenphosphate; Diphosphate; L-proline; Putrescine; D-ribose; Riboflavin; Salicin; D-glucitol; L-serine; sulfate; Spermidine; Succinate; Sucrose; Thiamin; Trehalose; L-tryptophan; thiosulfate(2-); tetradecanoate (n-C14:0); L-tyrosine; uracil; L-valine; aldehydo-D-xylose; Zinc.
Boundary reactions, cytosol, both ways: Produced biomass; Peptidoglycan polymer (n-1 subunits).